Core_model_1_0_0_alpha (Subasree514/Flux_Simulations): chorismatebiosynthesis
Organism: an organism or community that the file does not name
7 reactions.

reaction | equation | compartment | EC | gene rule | PMID
DAHPSYN-RXN:2-dehydro-3-deoxyphosphoheptonate aldolase | PHOSPHO-ENOL-PYRUVATE + H2O + ERYTHROSE-4P -> 3-DEOXY-D-ARABINO-HEPTULOSONATE-7-P + Pi | plastid | 2.5.1.54 | - | -
3-DEHYDROQUINATE-SYNTHASE-RXN:NIL | 3-DEOXY-D-ARABINO-HEPTULOSONATE-7-P -> 5-Dehydroquinate + Pi | plastid | 4.2.3.4 | - | -
3-DEHYDROQUINATE-DEHYDRATASE-RXN:NIL | 5-Dehydroquinate -> 3-DEHYDRO-SHIKIMATE + H+ + H2O | plastid | 4.2.1.10 | - | -
SHIKIMATE-5-DEHYDROGENASE-RXN:Shikimate 5-dehydrogenase | 2 H+ + NADPH + 3-DEHYDRO-SHIKIMATE -> NADP + Shikimate | plastid | 1.1.1.25 | - | -
SHIKIMATE-KINASE-RXN:shikimate-kinase | ATP + Shikimate -> SHIKIMATE-5P + ADP + H+ | plastid | 2.7.1.71 | - | -
2.5.1.19-RXN:NIL | PHOSPHO-ENOL-PYRUVATE + SHIKIMATE-5P -> Pi + 3-ENOLPYRUVYL-SHIKIMATE-5P | plastid | 2.5.1.19 | - | -
CHORISMATE-SYNTHASE-RXN:Chorismate synthase | 3-ENOLPYRUVYL-SHIKIMATE-5P -> Pi + Chorismate | plastid | 4.2.3.5 | - | -